# Glycerophospholipid metabolism - Brucella abortus S19
KEGG pathway bmc00564
Organism: Brucella abortus S19 (Prokaryotes > Bacteria > Alphaproteobacteria > Brucella)
Genes are placed on KEGG's reference pathway by orthology. The organism may not use every step.
Class: Metabolism > Lipid metabolism

## Phosphatidylcholine (PC) biosynthesis, PE => PC (module M00091, complete in this genome)
1. Phosphatidylethanolamine => Phosphatidyl-N-methylethanolamine. S-Adenosyl-L-methionine + Phosphatidylethanolamine <=> S-Adenosyl-L-homocysteine + Phosphatidyl-N-methylethanolamine (R02056, EC 2.1.1.17). Catalysed by phosphatidylethanolamine/phosphatidyl-N-methylethanolamine N-methyltransferase: BAbS19_I19930.
2. Phosphatidyl-N-methylethanolamine => Phosphatidyl-N-dimethylethanolamine. S-Adenosyl-L-methionine + Phosphatidyl-N-methylethanolamine <=> S-Adenosyl-L-homocysteine + Phosphatidyl-N-dimethylethanolamine (R03424, EC 2.1.1.71). Catalysed by phosphatidylethanolamine/phosphatidyl-N-methylethanolamine N-methyltransferase: BAbS19_I19930.
3. Phosphatidyl-N-dimethylethanolamine => Phosphatidylcholine. S-Adenosyl-L-methionine + Phosphatidyl-N-dimethylethanolamine <=> S-Adenosyl-L-homocysteine + Phosphatidylcholine (R01320, EC 2.1.1.71). Catalysed by phosphatidylethanolamine/phosphatidyl-N-methylethanolamine N-methyltransferase: BAbS19_I19930.

## Phosphatidylethanolamine (PE) biosynthesis, PA => PS => PE (module M00093, complete in this genome)
1. Phosphatidate => CDP-diacylglycerol. CTP + Phosphatidate <=> Diphosphate + CDP-diacylglycerol (R01799, EC 2.7.7.41). Catalysed by phosphatidate cytidylyltransferase: BAbS19_I10960.
2. CDP-diacylglycerol => Phosphatidylserine. CDP-diacylglycerol + L-Serine <=> CMP + Phosphatidylserine (R01800, EC 2.7.8.8). Catalysed by CDP-diacylglycerol---serine O-phosphatidyltransferase: BAbS19_I04350.
3. Phosphatidylserine => Phosphatidylethanolamine. Phosphatidylserine <=> Phosphatidylethanolamine + CO2 (R02055, EC 4.1.1.65). Catalysed by phosphatidylserine decarboxylase: BAbS19_I04340.

## Further reactions
- 1,2-Diacyl-sn-glycerol => Phosphatidate. ATP + 1,2-Diacyl-sn-glycerol <=> ADP + Phosphatidate (R02240, EC 2.7.1.107). Catalysed by diacylglycerol kinase (ATP): BAbS19_I09580.
- sn-Glycerol 3-phosphate <=> Glycerone phosphate. sn-Glycerol 3-phosphate + NAD+ <=> Glycerone phosphate + NADH + H+ (R00842, EC 1.1.1.94). Catalysed by glycerol-3-phosphate dehydrogenase (NAD(P)+): BAbS19_I17710.
- 1-Acyl-sn-glycerol 3-phosphate => Phosphatidate. Phosphatidate + CoA <=> 1-Acyl-sn-glycerol 3-phosphate + Acyl-CoA (R02241, EC 2.3.1.51). Catalysed by 1-acyl-sn-glycerol-3-phosphate acyltransferase: BAbS19_I18720.
- sn-Glycerol 3-phosphate <=> Glycerone phosphate. sn-Glycerol 3-phosphate + NADP+ <=> Glycerone phosphate + NADPH + H+ (R00844, EC 1.1.1.94). Catalysed by glycerol-3-phosphate dehydrogenase (NAD(P)+): BAbS19_I17710.
- sn-Glycerol 3-phosphate <=> Glycerone phosphate. sn-Glycerol 3-phosphate + FAD <=> Glycerone phosphate + FADH2 (R00848, EC 1.1.5.3). Catalysed by glycerol-3-phosphate dehydrogenase: BAbS19_I01880.
- sn-Glycerol 3-phosphate => 1-Acyl-sn-glycerol 3-phosphate. Acyl phosphate + sn-Glycerol 3-phosphate <=> 1-Acyl-sn-glycerol 3-phosphate + Orthophosphate (R12241, EC 2.3.1.275). Catalysed by acyl phosphate:glycerol-3-phosphate acyltransferase: BAbS19_II05970.
- CDP-diacylglycerol => Phosphatidylglycerophosphate. CDP-diacylglycerol + sn-Glycerol 3-phosphate <=> CMP + Phosphatidylglycerophosphate (R01801, EC 2.7.8.5). Catalysed by CDP-diacylglycerol---glycerol-3-phosphate 3-phosphatidyltransferase: BAbS19_I06720.
- Phosphatidylglycerol => Cardiolipin. 2 Phosphatidylglycerol <=> Cardiolipin + Glycerol (R07390, EC 2.7.8.-). Catalysed by cardiolipin synthase A/B: BAbS19_II09470.
- CDP-diacylglycerol => Phosphatidylcholine. CDP-diacylglycerol + Choline <=> CMP + Phosphatidylcholine (R05794, EC 2.7.8.24). Catalysed by phosphatidylcholine synthase: BAbS19_II06250.

## Other genes on the map
- BAbS19_II00420: Alpha/beta hydrolase fold [K01048; EC 3.1.1.5]

## Modules complete in this genome
- Phosphatidylcholine (PC) biosynthesis, PE => PC (M00091)
- Phosphatidylethanolamine (PE) biosynthesis, PA => PS => PE (M00093)
